Phosphatidylinositol phosphate metabolism in Homo sapiens
Subsystem of reconC (resendislab/Modeling_Heterogeneity_Cancer_Metabolism_MICOM), a genome-scale metabolic model of Homo sapiens. It holds 3 reactions and 1 gene.

1. RE1447, EC 3.1.3.66
   H2O + 1-phosphatidyl-1D-myo-inositol 4,5-bisphosphate <=> phosphate + 1-phosphatidyl-1D-myo-inositol 5-phosphate(3-) + 5 H+  (nucleus)
   Evidence: PMID 11756679, 7556092, 7567999, 9295334, 9356448

2. RE1448, EC 3.1.3.67
   H2O + 1-phosphatidyl-1D-myo-inositol 5-phosphate(3-) <=> 1-phosphatidyl-1D-myo-inositol(1-) + phosphate  (nucleus)
   Evidence: PMID 7556092, 9367831

3. RE3273, EC 3.1.4.4
   H2O + 1-phosphatidyl-1D-myo-inositol(1-) <=> H+ + phosphatidate(2-) + myo-inositol  (cytoplasm)
   Genes: PLD2
   Evidence: PMID 3135804